NAD metabolism in Actinomyces urogenitalis DSM 15434
Subsystem of AGORA 1.03 Actinomyces urogenitalis DSM 15434, a genome-scale metabolic model of Actinomyces urogenitalis DSM 15434. It holds 13 reactions and 11 genes.

1. NAD Kinase, EC 2.7.1.23
   ATP + Nicotinamide adenine dinucleotide -> ADP + proton + Nicotinamide adenine dinucleotide phosphate  (cytosol)
   Genes: g.1979.peg.1870

2. NAD kinase (dTTP), EC 2.7.1.23
   dTTP + Nicotinamide adenine dinucleotide -> dTDP + proton + Nicotinamide adenine dinucleotide phosphate  (cytosol)
   Genes: g.1979.peg.1870

3. NAD Nucleosidase, EC 3.2.2.5, 3.2.2.6, 3.5.1.-
   Water + Nicotinamide adenine dinucleotide -> ADPribose + proton + Nicotinamide  (cytosol)

4. nicotinamidase, EC 3.5.1.19
   Water + Nicotinamide -> Nicotinate + Ammonium  (cytosol)
   Genes: g.1979.peg.2064

5. NAPRTase, EC 2.4.2.11
   proton + Nicotinate + 5-Phospho-alpha-D-ribose 1-diphosphate -> Nicotinate D-ribonucleotide + Diphosphate  (cytosol)
   Genes: g.1979.peg.294

6. Nicotinate-Nucleotide Adenylyltransferase, EC 2.7.7.1, 2.7.7.18
   ATP + proton + Nicotinate D-ribonucleotide -> Deamino-NAD+ + Diphosphate  (cytosol)
   Genes: 525246.3.peg.2116

7. NAD synthase (nh3), EC 6.3.1.5, 6.3.5.1
   ATP + Deamino-NAD+ + Ammonium -> AMP + proton + Nicotinamide adenine dinucleotide + Diphosphate  (cytosol)
   Genes: 525246.3.peg.587

8. NAD Synthase (Glutamine-Hydrolysing), EC 6.3.5.1
   ATP + Deamino-NAD+ + L-glutamine + Water -> AMP + L-glutamate(1-) + proton + Nicotinamide adenine dinucleotide + Diphosphate  (cytosol)
   Genes: g.1979.peg.1010

9. Nicotinate-nucleotide dimethylbenzimidazole phosphoribosyltransferase, EC 2.4.2.21
   5,6-Dimethylbenzimidazole + Nicotinate D-ribonucleotide -> N1-(5-Phospho-alpha-D-ribosyl)-5,6-dimethylbenzimidazole + proton + Nicotinate  (cytosol)
   Genes: unknown gene

10. nucleotide phosphatase, EC 2.4.2.1
   proton + Nicotinate + alpha-D-Ribose 1-phosphate <-> Nicotinate D-ribonucleoside + hydrogenphosphate  (cytosol)
   Genes: g.1979.peg.730 or g.1979.peg.1098 or g.1979.peg.1735

11. Purine-Nucleoside Phosphorylase, EC 2.4.2, 2.4.2.1
   hydrogenphosphate + N-Ribosylnicotinamide <-> proton + Nicotinamide + alpha-D-Ribose 1-phosphate  (cytosol)
   Genes: g.1979.peg.1098 or g.1979.peg.730 or g.1979.peg.1735

12. nicotinamide-nucleotide adenylyltransferase, EC 2.7.7.1, 2.7.7.18
   ATP + proton + NMN -> Nicotinamide adenine dinucleotide + Diphosphate  (cytosol)
   Genes: g.1979.peg.1213

13. NMN phosphatase
   ADP + proton + NMN -> ATP + N-Ribosylnicotinamide  (cytosol)
   Genes: g.1979.peg.606